One subsystem of 1338.85 (emmamglass/Bacterial_Pathogens_GENRE_Database), a genome-scale metabolic model of Streptococcus intermedius: 12 reactions and 3 genes.
The model file names no subsystems; reactions are grouped by the subsystem or pathway that their identifiers have in BiGG, VMH, KEGG or MetaCyc, so a group may be only a fragment of its pathway.
The model names genes by KEGG entries, such as dex:HWD60_13890. These are probably homologs, not this organism's own genes.

1. (S)-3-Hydroxyisobutyryl-CoA hydro-lyase, EC 4.2.1.17
   Methacrylyl-CoA + H2O <=> (S)-3-Hydroxyisobutyryl-CoA  (cytosol)
   Genes: dex:HWD60_13890

2. Enoyl-Coa Hydratase, 3-Hydroxyisovaleryl-Coa Forming, EC 4.2.1.17
   Dimethylacryloyl-CoA + H2O <=> 3-Hydroxyisovaleryl-CoA  (cytosol)
   Genes: dex:HWD60_13890

3. Unsaturated Acyl-Coa Hydratase, EC 4.2.1.17
   2-methyl-3-hydroxy-butyryl-CoA <=> Tiglyl-CoA + H2O  (cytosol)
   Genes: dex:HWD60_13890

4. Valine Transaminase, EC 2.6.1.42, 2.6.1.6
   L-Valine + 2-Oxoglutarate <=> 3-Methyl-2-oxobutanoate + L-Glutamate  (cytosol)
   Genes: sib:SIR_0820

5. Isoleucine Transaminase, EC 2.6.1.42
   2-Oxoglutarate + L-Isoleucine <=> 3MOP + L-Glutamate  (cytosol)
   Genes: sib:SIR_0820

6. BRANCHED-CHAINAMINOTRANSFERLEU-RXN, EC 2.6.1.42, 2.6.1.6, 2.6.1.67
   2-Oxoglutarate + L-Leucine <=> 4MOP + L-Glutamate  (cytosol)
   Genes: sib:SIR_0820

7. 3-methyl-2-oxobutanoate dehydrogenase, 4-Methyl-2-oxopentanoate transforming, EC 1.2.4.4
   TPP + H+ + 4MOP <=> 3-Methyl-1-hydroxybutyl-TPP + CO2  (cytosol)
   Genes: ara:Arad_3395

8. rxn07433, EC 1.2.4.4
   Lipoamide + 3-Methyl-1-hydroxybutyl-TPP <=> S-(3-Methylbutanoyl)-dihydrolipoamide-E + TPP + H+  (cytosol)
   Genes: ara:Arad_3395

9. rxn07435, EC 1.2.4.4
   Lipoamide + 2-Methyl-1-hydroxybutyl-TPP <=> S-(2-Methylbutanoyl)-dihydrolipoamide-E + TPP + H+  (cytosol)
   Genes: ara:Arad_3395

10. 3-methyl-2-oxobutanoate dehydrogenase, 3-Methyl-2-oxopentanoate transforming, EC 1.2.4.4
   TPP + H+ + 3MOP <=> CO2 + 2-Methyl-1-hydroxybutyl-TPP  (cytosol)
   Genes: ara:Arad_3395

11. 3-methyl-2-oxobutanoate dehydrogenase, 2-Methyl-1-hydroxypropyl-ThPP transforming, EC 1.2.4.4
   2-Methyl-1-hydroxypropyl-TPP + Lipoamide <=> TPP + S-(2-Methylpropionyl)-dihydrolipoamide  (cytosol)
   Genes: ara:Arad_3395

12. 3-methyl-2-oxobutanoate dehydrogenase, EC 1.2.4.4
   TPP + H+ + 3-Methyl-2-oxobutanoate <=> CO2 + 2-Methyl-1-hydroxypropyl-TPP  (cytosol)
   Genes: ara:Arad_3395

Genes: dex:HWD60_13890, sib:SIR_0820, ara:Arad_3395

Subsystem: Valine, leucine and isoleucine degradation